Glyoxylate and dicarboxylate metabolism in Piscirickettsia salmonis LF-89 = ATCC VR-1361
Subsystem of KBase model GCF_000300295.3, a genome-scale metabolic model of Piscirickettsia salmonis LF-89 = ATCC VR-1361. It holds 5 reactions and 5 genes.
The model file names no subsystems; reactions are grouped by the subsystem or pathway that their identifiers have in BiGG, VMH, KEGG or MetaCyc, so a group may be only a fragment of its pathway.

1. (R)-3-Hydroxybutanoyl-CoA:NADP+ oxidoreductase (rxn01453_c0), EC 1.1.1.36
   NADP + (R)-3-Hydroxybutanoyl-CoA <=> NADPH + H+ + Acetoacetyl-CoA  (cytosol)
   Genes: PSLF89_RS14375

2. hydrogen-peroxide:hydrogen-peroxide oxidoreductase (rxn00006_c0), EC 1.11.1.21, 1.11.1.6
   2 H2O2 => 2 H2O + O2  (cytosol)
   Genes: PSLF89_RS06620

3. 10-Formyltetrahydrofolate amidohydrolase (rxn00691_c0), EC 3.5.1.10
   H2O + 10-Formyltetrahydrofolate => Formate + H+ + Tetrahydrofolate  (cytosol)
   Genes: PSLF89_RS00880

4. L-Glutamate:ferredoxin oxidoreductase (transaminating) (rxn12822_c0), EC 1.4.7.1
   2 L-Glutamate + 2 Oxidizedferredoxin <=> 2-Oxoglutarate + L-Glutamine + 2 H+ + 2 Reducedferredoxin  (cytosol)
   Genes: PSLF89_RS02335

5. 2-Phosphoglycolate phosphohydrolase (rxn00980_c0), EC 3.1.3.18
   H2O + 2-Phosphoglycolate => Phosphate + Glycolate  (cytosol)
   Genes: PSLF89_RS02955

Genes: PSLF89_RS14375, PSLF89_RS06620, PSLF89_RS00880, PSLF89_RS02335, PSLF89_RS02955